# De Novo Triacylglycerol Biosynthesis TG(14:1(9Z)/22:1(13Z)/22:5(4Z,7Z,10Z,13Z,16Z)) (SMP0088723, PW089742)

Organism: Rattus norvegicus
Category: Metabolic

## Description
A triglyceride (TG, triacylglycerol, TAG, or triacylglyceride) is an ester derived from glycerol and three fatty acids. Triglycerides are the main constituents of body fat in humans and other animals, as well as vegetable fat. They are also present in the blood to enable the bidirectional transference of adipose fat and blood glucose from the liver, and are a major component of human skin oils (Wikipedia). De novo biosynthesis of triglycerides is also known as the phosphatidic acid pathway, and it is mainly associated with the liver and adipose tissue. All membrane-localized enzymes are coloured dark green in the image. First, dihydroxyacetone phosphate (or glycerone phosphate) from glycolysis is used by the cytosolic enzyme glycerol-3-phosphate dehydrogenase [NAD(+)] to synthesize sn-glycerol 3-phosphate. Second, the mitochondrial outer membrane enzyme glycerol-3-phosphate acyltransferase esterifies an acyl-group to the sn-1 position of sn-glycerol 3-phosphate to form 1-acyl-sn-glycerol 3-phosphate (lysophosphatidic acid or LPA). The next three steps are localized to the endoplasmic reticulum membrane. The enzyme 1-acyl-sn-glycerol-3-phosphate acyltransferase converts LPA into phosphatidic acid (1,2-diacyl-sn-glycerol 3-phosphate) by esterifying an acyl-group to the sn-2 position of the glycerol backbone. Next, magnesium-dependent phosphatidate phosphatase catalyzes the conversion of phosphatidic acid into diacylglycerol. Last, the enzyme diacylglycerol O-acyltransferase synthesizes triacylglycerol from diacylglycerol and a fatty acyl-CoA.

## Reactions and transport
1. NADH + Dihydroxyacetone phosphate + Hydrogen Ion => NAD + Glycerol 3-phosphate; enzyme: Glycerol-3-phosphate dehydrogenase [NAD(+)], cytoplasmic (Gpd1l)
2. Myristoleoyl-CoA + Glycerol 3-phosphate => Coenzyme A + LPA(14:1(9Z)/0:0); enzyme: Glycerol-3-phosphate acyltransferase 2, mitochondrial (Gpat2)
3. Transport: LPA(14:1(9Z)/0:0) [Mitochondrial Outer Membrane] => LPA(14:1(9Z)/0:0) [Endoplasmic Reticulum Membrane]
4. LPA(14:1(9Z)/0:0) + Erucoyl-CoA => Coenzyme A + PA(14:1(9Z)/22:1(13Z)); enzyme: 1-acylglycerol-3-phosphate O-acyltransferase 1
5. Water + PA(14:1(9Z)/22:1(13Z)) => DG(14:1(9Z)/22:1(13Z)/0:0) + Phosphate; enzyme: Lipin 2
6. Osbondoyl-CoA + DG(14:1(9Z)/22:1(13Z)/0:0) => Coenzyme A + TG(14:1(9Z)/22:1(13Z)/22:5(4Z,7Z,10Z,13Z,16Z)); enzyme: Diacylglycerol O-acyltransferase (Dgat1)

## Linked pathways
Glycolysis via Dihydroxyacetone phosphate

## Proteins
Glycerol-3-phosphate dehydrogenase [NAD(+)] (Gpd1l, D3ZAP9); Glycerol-3-phosphate acyltransferase 2, mitochondrial (Gpat2, D3ZI76); 1-acylglycerol-3-phosphate O-acyltransferase 1; Lipin 2; Diacylglycerol O-acyltransferase 1 (Dgat1, Q9ERM3)

## Metabolites
Coenzyme A; DG(14:1(9Z)/22:1(13Z)/0:0); Dihydroxyacetone phosphate; Erucoyl-CoA; Glycerol 3-phosphate; Hydrogen Ion; LPA(14:1(9Z)/0:0); Myristoleoyl-CoA; NAD; NADH; Osbondoyl-CoA; PA(14:1(9Z)/22:1(13Z)); Phosphate; TG(14:1(9Z)/22:1(13Z)/22:5(4Z,7Z,10Z,13Z,16Z)); Water